A KEGG organism pathway
Organism: Neophocaena asiaeorientalis asiaeorientalis (Yangtze finless porpoise) (Eukaryotes > Animals > Mammals > Artiodactyla) (part 4 of 13)
Projected from a reference pathway through KEGG orthologs, so not all of it need apply to this organism.

Reaction sequence 34
4. Cortisol <=> Cortisone. Cortisol + NAD+ <=> Cortisone + NADH + H+ (R02834, EC 1.1.1.-). Catalysed by corticosteroid 11-beta-dehydrogenase isozyme 2: HSD11B2 (112392274). Alternatively: Cortisol + NADP+ <=> Cortisone + NADPH + H+ (R02836, EC 1.1.1.146). Catalysed by corticosteroid 11-beta-dehydrogenase isozyme 1: HSD11B1L (112400144), HSD11B1 (112403498).

Reaction sequence 35
1. IMP <=> Xanthosine 5'-phosphate. IMP + NAD+ + H2O <=> Xanthosine 5'-phosphate + NADH + H+ (R01130, EC 1.1.1.205). Catalysed by IMP dehydrogenase: 112393216, IMPDH2 (112394688), IMPDH1 (112411862).
2. Xanthosine 5'-phosphate <=> GMP. ATP + Xanthosine 5'-phosphate + Ammonia <=> AMP + Diphosphate + GMP (R01230, EC 6.3.5.2). Catalysed by GMP synthase (glutamine-hydrolysing): GMPS (112397146). Alternatively: ATP + Xanthosine 5'-phosphate + L-Glutamine + H2O <=> AMP + Diphosphate + GMP + L-Glutamate (R01231, EC 6.3.5.2). Catalysed by GMP synthase (glutamine-hydrolysing): GMPS.
3. GMP <=> GDP. ATP + GMP <=> ADP + GDP (R00332, EC 2.7.4.8). Catalysed by guanylate kinase: GUK1 (112413028).
4. GDP <=> GTP. ATP + GDP <=> ADP + GTP (R00330, EC 2.7.4.6). Catalysed by nucleoside-diphosphate kinase: NME7, NME6, NME2, 112403992, NME4; adenylate/nucleoside-diphosphate kinase: AK9.

Reaction sequence 36
1. UMP <=> UDP. ATP + UMP <=> ADP + UDP (R00158, EC 2.7.4.14). Catalysed by UMP-CMP kinase: CMPK1 (112395908); UMP-CMP kinase 2, mitochondrial: CMPK2 (112394794).
2. UDP <=> UTP. ATP + UDP <=> ADP + UTP (R00156, EC 2.7.4.6). Catalysed by nucleoside-diphosphate kinase: NME7, NME6, NME2, 112403992, NME4; adenylate/nucleoside-diphosphate kinase: AK9.
3. UTP <=> CTP. ATP + UTP + Ammonia <=> ADP + Orthophosphate + CTP (R00571, EC 6.3.4.2). Catalysed by CTP synthase: CTPS1 (112395582), CTPS2 (112396531). Alternatively: ATP + UTP + L-Glutamine + H2O <=> ADP + Orthophosphate + CTP + L-Glutamate (R00573, EC 6.3.4.2). Catalysed by CTP synthase: CTPS1, CTPS2.
4. CTP <=> CDP. ATP + CDP <=> ADP + CTP (R00570, EC 2.7.4.6). Catalysed by nucleoside-diphosphate kinase: NME7, NME6, NME2, 112403992, NME4; adenylate/nucleoside-diphosphate kinase: AK9.

Reaction sequence 37
1. Tetrahydrofolate <=> 5,10-Methylenetetrahydrofolate. 5,10-Methylenetetrahydrofolate + Glycine + H2O <=> Tetrahydrofolate + L-Serine (R00945, EC 2.1.2.1). Catalysed by glycine hydroxymethyltransferase: SHMT2 (112394283), SHMT1 (112405407).
2. 5,10-Methylenetetrahydrofolate <=> 5,10-Methenyltetrahydrofolate. 5,10-Methylenetetrahydrofolate + NADP+ <=> 5,10-Methenyltetrahydrofolate + NADPH (R01220, EC 1.5.1.5). Catalysed by methylenetetrahydrofolate dehydrogenase (NADP+) / methenyltetrahydrofolate cyclohydrolase / formyltetrahydrofolate synthetase: MTHFD1 (112403403). Alternatively: 5,10-Methylenetetrahydrofolate + NAD+ <=> 5,10-Methenyltetrahydrofolate + NADH (R01218, EC 1.5.1.15). Catalysed by methylenetetrahydrofolate dehydrogenase(NAD+) / 5,10-methenyltetrahydrofolate cyclohydrolase: MTHFD2L (112405685), MTHFD2 (112413656).
3. 5,10-Methenyltetrahydrofolate <=> 10-Formyltetrahydrofolate. 5,10-Methenyltetrahydrofolate + H2O <=> 10-Formyltetrahydrofolate + H+ (R01655, EC 3.5.4.9). Catalysed by methylenetetrahydrofolate dehydrogenase (NADP+) / methenyltetrahydrofolate cyclohydrolase / formyltetrahydrofolate synthetase: MTHFD1; methylenetetrahydrofolate dehydrogenase(NAD+) / 5,10-methenyltetrahydrofolate cyclohydrolase: MTHFD2L, MTHFD2.
4. 10-Formyltetrahydrofolate <=> Tetrahydrofolate. Tetrahydrofolate + Formate + ATP <=> ADP + Orthophosphate + 10-Formyltetrahydrofolate (R00943, EC 6.3.4.3). Catalysed by methylenetetrahydrofolate dehydrogenase (NADP+) / methenyltetrahydrofolate cyclohydrolase / formyltetrahydrofolate synthetase: MTHFD1; monofunctional C1-tetrahydrofolate synthase, mitochondrial: MTHFD1L (112401650).

Reaction sequence 38
1. L-Tyrosine <=> 3,4-Dihydroxy-L-phenylalanine. L-Tyrosine + Oxygen <=> 3,4-Dihydroxy-L-phenylalanine + H2O (R00731, EC 1.14.18.1). Catalysed by tyrosinase: TYR (112410924). Alternatively: Tetrahydrobiopterin + L-Tyrosine + Oxygen <=> 3,4-Dihydroxy-L-phenylalanine + Dihydrobiopterin + H2O (R01815, EC 1.14.16.2). Catalysed by tyrosine 3-monooxygenase: TH (112402332).
2. 3,4-Dihydroxy-L-phenylalanine <=> Dopamine. 3,4-Dihydroxy-L-phenylalanine <=> Dopamine + CO2 (R02080, EC 4.1.1.28). Catalysed by aromatic-L-amino-acid/L-tryptophan decarboxylase: DDC (112412697).
3. Dopamine <=> L-Noradrenaline. Dopamine + 2 Ascorbate + Oxygen <=> L-Noradrenaline + 2 Monodehydroascorbate + H2O (R02535, EC 1.14.17.1). Catalysed by dopamine beta-monooxygenase: DBH (112411311).
4. L-Noradrenaline <=> L-Adrenaline. S-Adenosyl-L-methionine + L-Noradrenaline <=> S-Adenosyl-L-homocysteine + L-Adrenaline (R02533, EC 2.1.1.28). Catalysed by phenylethanolamine N-methyltransferase: PNMT (112399915).

Reaction sequence 39
1. beta-D-Glucose 6-phosphate <=> D-Glucono-1,5-lactone 6-phosphate. beta-D-Glucose 6-phosphate + NADP+ <=> D-Glucono-1,5-lactone 6-phosphate + NADPH + H+ (R02736, EC 1.1.1.363, 1.1.1.49). Catalysed by glucose-6-phosphate 1-dehydrogenase: G6PD (112400452); hexose-6-phosphate dehydrogenase: H6PD (112402666). Alternatively: beta-D-Glucose 6-phosphate + NAD+ <=> D-Glucono-1,5-lactone 6-phosphate + NADH + H+ (R10907, EC 1.1.1.363). Catalysed by glucose-6-phosphate 1-dehydrogenase: G6PD.
2. D-Glucono-1,5-lactone 6-phosphate <=> 6-Phospho-D-gluconate. D-Glucono-1,5-lactone 6-phosphate + H2O <=> 6-Phospho-D-gluconate (R02035, EC 3.1.1.31). Catalysed by 6-phosphogluconolactonase: PGLS (112414888); hexose-6-phosphate dehydrogenase: H6PD.
3. 6-Phospho-D-gluconate <=> D-Ribulose 5-phosphate. 6-Phospho-D-gluconate + NADP+ <=> D-Ribulose 5-phosphate + CO2 + NADPH + H+ (R01528, EC 1.1.1.44). Catalysed by 6-phosphogluconate dehydrogenase: PGD (112402669). Alternatively: 6-Phospho-D-gluconate + NAD+ <=> D-Ribulose 5-phosphate + CO2 + NADH + H+ (R10221, EC 1.1.1.343). Catalysed by 6-phosphogluconate dehydrogenase: PGD.

Reaction sequence 40
1. Pantothenate <=> D-4'-Phosphopantothenate. ATP + Pantothenate <=> ADP + D-4'-Phosphopantothenate (R03018, EC 2.7.1.33). Catalysed by type II pantothenate kinase: PANK2 (112398591), PANK1 (112399599), PANK3 (112405077).
2. D-4'-Phosphopantothenate <=> (R)-4'-Phosphopantothenoyl-L-cysteine. ATP + D-4'-Phosphopantothenate + L-Cysteine <=> AMP + Diphosphate + (R)-4'-Phosphopantothenoyl-L-cysteine (R04230, EC 6.3.2.51). Catalysed by phosphopantothenate---cysteine ligase (ATP): PPCS (112399552).
3. (R)-4'-Phosphopantothenoyl-L-cysteine <=> Pantetheine 4'-phosphate. (R)-4'-Phosphopantothenoyl-L-cysteine <=> Pantetheine 4'-phosphate + CO2 (R03269, EC 4.1.1.36). Catalysed by phosphopantothenoylcysteine decarboxylase: PPCDC (112410892).
4. Pantetheine 4'-phosphate <=> Dephospho-CoA. ATP + Pantetheine 4'-phosphate <=> Diphosphate + Dephospho-CoA (R03035, EC 2.7.7.3). Catalysed by phosphopantetheine adenylyltransferase / dephospho-CoA kinase: COASY (112400155).
5. Dephospho-CoA <=> CoA. ATP + Dephospho-CoA <=> ADP + CoA (R00130, EC 2.7.1.24). Catalysed by phosphopantetheine adenylyltransferase / dephospho-CoA kinase: COASY.

Reaction sequence 41
1. Palmitoyl-CoA <=> 3-Dehydrosphinganine. Palmitoyl-CoA + L-Serine <=> 3-Dehydrosphinganine + CoA + CO2 (R01281, EC 2.3.1.50). Catalysed by serine palmitoyltransferase: SPTLC1 (112390853), SPTLC3 (112393287), SPTLC2 (112394851).
2. 3-Dehydrosphinganine <=> Sphinganine. Sphinganine + NADP+ <=> 3-Dehydrosphinganine + NADPH + H+ (R02978, EC 1.1.1.102). Catalysed by 3-dehydrosphinganine reductase: KDSR (112406165).
3. Sphinganine <=> Dihydroceramide. Acyl-CoA + Sphinganine <=> CoA + Dihydroceramide (R06517, EC 2.3.1.291, 2.3.1.297, 2.3.1.298, 2.3.1.299). Catalysed by sphingoid base N-stearoyltransferase: CERS1 (112414850); sphingoid base N-palmitoyltransferase: CERS5 (112393999), CERS6 (112407376); very-long-chain ceramide synthase: CERS4 (112400166), CERS2 (112411621); very-long-chain ceramide synthase / ultra-long-chain ceramide synthase: CERS3 (112390989).
4. Dihydroceramide <=> N-Acylsphingosine. Dihydroceramide + 2 Ferrocytochrome b5 + Oxygen + 2 H+ <=> N-Acylsphingosine + 2 Ferricytochrome b5 + 2 H2O (R06519, EC 1.14.19.17). Catalysed by sphingolipid 4-desaturase/C4-monooxygenase: DEGS2 (112409820), DEGS1 (112413461).
5. N-Acylsphingosine <=> Sphingosine. N-Acylsphingosine + H2O <=> Fatty acid + Sphingosine (R01494, EC 3.5.1.23). Catalysed by alkaline ceramidase: ACER1 (112400116), ACER2 (112401101); acid ceramidase: ASAH1 (112409655).

Reaction sequence 42
1. (Glc)3 (GlcNAc)2 (Man)9 (Asn)1 <=> (Glc)2 (GlcNAc)2 (Man)9 (Asn)1. H2O + G00009 <=> beta-D-Glucose + G00171 (R05979, EC 3.2.1.106). Catalysed by mannosyl-oligosaccharide glucosidase: MOGS (112413657).
2. (Glc)2 (GlcNAc)2 (Man)9 (Asn)1 <=> (Glc)1 (GlcNAc)2 (Man)9 (Asn)1. H2O + G00171 <=> D-Glucose + G00010 (R05980, EC 3.2.1.207). Catalysed by mannosyl-oligosaccharide alpha-1,3-glucosidase: GANAB (112402163).
3. (Glc)1 (GlcNAc)2 (Man)9 (Asn)1 <=> (GlcNAc)2 (Man)9 (Asn)1. H2O + G00010 <=> D-Glucose + G00011 (R05981, EC 3.2.1.207). Catalysed by mannosyl-oligosaccharide alpha-1,3-glucosidase: GANAB.
4. (GlcNAc)2 (Man)9 (Asn)1 <=> (GlcNAc)2 (Man)8 (Asn)1. H2O + G00011 <=> D-Mannose + G10694 (R06722, EC 3.2.1.209). Catalysed by endoplasmic reticulum Man9GlcNAc2 1,2-alpha-mannosidase: MAN1B1 (112411294).
5. (GlcNAc)2 (Man)8 (Asn)1 <=> (GlcNAc)2 (Man)5 (Asn)1. G10694 + 3 H2O <=> G00012 + 3 D-Mannose (R12479, EC 3.2.1.113). Catalysed by mannosyl-oligosaccharide alpha-1,2-mannosidase: MAN1A1 (112409073), MAN1A2 (112413014), MAN1C1 (112414368).

Reaction sequence 43 (genes listed for only part of it)
1. Keratan sulfate <=> (Gal)2 (GlcNAc)2 (S)3. Reaction R07805. No gene is listed for this step.
2. (Gal)2 (GlcNAc)2 (S)3 <=> (Gal)2 (GlcNAc)2 (S)2. G01945 + H2O <=> G01977 + Sulfate (R07806, EC 3.1.6.4). Catalysed by N-acetylgalactosamine-6-sulfatase: GALNS (112393359).
3. (Gal)2 (GlcNAc)2 (S)2 <=> (Gal)1 (GlcNAc)2 (S)2. G01977 + H2O <=> G13073 + D-Galactose (R07807, EC 3.2.1.23). Catalysed by beta-galactosidase: GLB1 (112398741).
4. (Gal)1 (GlcNAc)2 (S)2 <=> (Gal)1 (GlcNAc)2 (S)1. G13073 + H2O <=> G13074 + Sulfate (R07808, EC 3.1.6.14). Catalysed by N-acetylglucosamine-6-sulfatase: GNS.
5. (Gal)1 (GlcNAc)2 (S)1 <=> (Gal)1 (GlcNAc)1 (S)1. G13074 + H2O <=> G01391 + N-Acetyl-D-glucosamine (R07809, EC 3.2.1.52). Catalysed by hexosaminidase: HEXB (112391410), HEXA (112410928).
- Alternative to steps 4-5: (Gal)1 (GlcNAc)2 (S)2 <=> (Gal)1 (GlcNAc)1 (S)1. G13073 + H2O <=> G01391 + N-Acetyl-D-glucosamine 6-sulfate (R07810, EC 3.2.1.52). Catalysed by hexosaminidase: HEXB, HEXA.

Reaction sequence 44
1. GTP <=> (8S)-3',8-Cyclo-7,8-dihydroguanosine 5'-triphosphate. GTP + S-Adenosyl-L-methionine + Reduced acceptor <=> (8S)-3',8-Cyclo-7,8-dihydroguanosine 5'-triphosphate + 5'-Deoxyadenosine + L-Methionine + Acceptor (R09394, EC 4.1.99.22). Catalysed by GTP 3',8-cyclase / cyclic pyranopterin monophosphate synthase: MOCS1 (112413949).
2. (8S)-3',8-Cyclo-7,8-dihydroguanosine 5'-triphosphate <=> Precursor Z. (8S)-3',8-Cyclo-7,8-dihydroguanosine 5'-triphosphate + H2O <=> Precursor Z + Diphosphate (R11372, EC 4.6.1.17). Catalysed by GTP 3',8-cyclase / cyclic pyranopterin monophosphate synthase: MOCS1.
3. Precursor Z <=> Molybdopterin. Precursor Z + 2 Thiocarboxy-[sulfur-carrier protein] <=> Molybdopterin + 2 Sulfur-carrier protein (R09395, EC 2.8.1.12). Catalysed by molybdopterin synthase catalytic subunit: MOCS2 (112396552).
4. Molybdopterin <=> Adenylated molybdopterin. ATP + Molybdopterin <=> Diphosphate + Adenylated molybdopterin (R09726, EC 2.7.7.75). Catalysed by gephyrin: GPHN (112401177).
5. Adenylated molybdopterin <=> Molybdoenzyme molybdenum cofactor. Adenylated molybdopterin + Molybdate <=> Molybdoenzyme molybdenum cofactor + AMP + H2O (R09735, EC 2.10.1.1). Catalysed by gephyrin: GPHN.

Reaction sequence 45
1. GMP <=> Guanosine. GMP + H2O <=> Guanosine + Orthophosphate (R01227, EC 3.1.3.5). Catalysed by 5'-nucleotidase: NT5C2, NT5C1A, NT5DC4, NT5C1B, NT5M, NT5C; 5'-nucleotidase: NT5E.
2. Guanosine <=> Guanine. Guanosine + Orthophosphate <=> Guanine + alpha-D-Ribose 1-phosphate (R02147, EC 2.4.2.1). Catalysed by purine-nucleoside phosphorylase: PNP; purine-nucleoside/S-methyl-5'-thioadenosine phosphorylase / adenosine deaminase: LACC1.
3. Guanine <=> Xanthine. Guanine + H2O <=> Xanthine + Ammonia (R01676, EC 3.5.4.3). Catalysed by guanine deaminase: GDA (112395608).
4. Xanthine <=> Urate. Reaction R02103 (XDH), as in step 7 of reaction sequence 15. Alternatively: Reaction R02107 (XDH), as in step 7 of reaction sequence 15.

Reaction sequence 46
1. L-Tyrosine <=> 3-Iodo-L-tyrosine. Hydroiodic acid + 3-Iodo-L-tyrosine <=> Iodine + L-Tyrosine (R03539, EC 1.11.1.8). Catalysed by thyroid peroxidase: TPO (112407583).
2. 3-Iodo-L-tyrosine <=> 3,5-Diiodo-L-tyrosine. Hydroiodic acid + 3,5-Diiodo-L-tyrosine <=> 3-Iodo-L-tyrosine + Iodine (R03973, EC 1.11.1.8). Catalysed by thyroid peroxidase: TPO.
3. 3,5-Diiodo-L-tyrosine <=> Triiodothyronine. 3-Iodo-L-tyrosine + 3,5-Diiodo-L-tyrosine + Hydrogen peroxide <=> Triiodothyronine + Dehydroalanine + 2 H2O (R03953, EC 1.11.1.8). Catalysed by thyroid peroxidase: TPO.
4. From the product of step 2: 3,5-Diiodo-L-tyrosine <=> Thyroxine. 2 3,5-Diiodo-L-tyrosine + Hydrogen peroxide <=> Thyroxine + Dehydroalanine + 2 H2O (R03208, EC 1.11.1.8). Catalysed by thyroid peroxidase: TPO.

Reaction sequence 47
1. L-Methionine <=> S-Adenosyl-L-methionine. Reaction R00177 (MAT1A, MAT2A, MAT2B), as in step 1 of reaction sequence 11.
2. S-Adenosyl-L-methionine <=> S-Adenosyl-L-homocysteine. S-Adenosyl-L-methionine + DNA cytosine <=> S-Adenosyl-L-homocysteine + 5-Methylcytosine in DNA (R04858, EC 2.1.1.37). Catalysed by DNA (cytosine-5)-methyltransferase 1: DNMT1 (112400186); DNA (cytosine-5)-methyltransferase 3: DNMT3A (112412738).
3. S-Adenosyl-L-homocysteine <=> L-Homocysteine. S-Adenosyl-L-homocysteine + H2O <=> Adenosine + L-Homocysteine (R00192, EC 3.13.2.1). Catalysed by adenosylhomocysteinase: AHCYL1 (112397837), AHCY (112398469), AHCYL2 (112411578).
4. L-Serine + L-Homocysteine <=> L-Cystathionine. L-Serine + L-Homocysteine <=> L-Cystathionine + H2O (R01290, EC 4.2.1.22). Catalysed by cystathionine beta-synthase: CBS (112408692).

Reaction sequence 48
1. IMP <=> N6-(1,2-Dicarboxyethyl)-AMP. GTP + IMP + L-Aspartate <=> GDP + Orthophosphate + N6-(1,2-Dicarboxyethyl)-AMP (R01135, EC 6.3.4.4). Catalysed by adenylosuccinate synthase: ADSS2 (112405879), ADSS1 (112409415).
2. N6-(1,2-Dicarboxyethyl)-AMP <=> AMP. N6-(1,2-Dicarboxyethyl)-AMP <=> Fumarate + AMP (R01083, EC 4.3.2.2). Catalysed by adenylosuccinate lyase: ADSL.
3. AMP => ADP. ATP + AMP <=> 2 ADP (R00127, EC 2.7.4.3). Catalysed by adenylate kinase: AK5 (112392735), 112400307, AK7 (112409329), AK1 (112411413), AK8 (112411475), AK4 (112412966), AK2 (112413339); adenylate kinase: AK6 (112407046); adenylate/nucleoside-diphosphate kinase: AK9. Alternatively: Nucleoside triphosphate + AMP <=> NDP + ADP (R00333, EC 2.7.4.10). Catalysed by nucleoside-triphosphate--adenylate kinase: AK3 (112392483).
4. ADP <=> ATP. ATP + NDP <=> ADP + Nucleoside triphosphate (R00331, EC 2.7.4.6). Catalysed by nucleoside-diphosphate kinase: NME7, NME6, NME2, 112403992, NME4; adenylate/nucleoside-diphosphate kinase: AK9.

Reaction sequence 49
1. 1-Phosphatidyl-D-myo-inositol <=> 1-Phosphatidyl-1D-myo-inositol 4-phosphate. ATP + 1-Phosphatidyl-D-myo-inositol <=> ADP + 1-Phosphatidyl-1D-myo-inositol 4-phosphate (R03361, EC 2.7.1.67). Catalysed by phosphatidylinositol 4-kinase A: PI4KA (112412174); phosphatidylinositol 4-kinase type 2: PI4K2A (112393066), PI4K2B (112400039); phosphatidylinositol 4-kinase B: PI4KB (112411613).
2. 1-Phosphatidyl-1D-myo-inositol 4-phosphate <=> 1-Phosphatidyl-D-myo-inositol 4,5-bisphosphate. ATP + 1-Phosphatidyl-1D-myo-inositol 4-phosphate <=> ADP + 1-Phosphatidyl-D-myo-inositol 4,5-bisphosphate (R03469, EC 2.7.1.68). Catalysed by 1-phosphatidylinositol-4-phosphate 5-kinase: PIP5K1B (112392537), PIP5K1C (112396291), PIP5K1A (112411617); phosphatidylinositol-4-phosphate 5-kinase-like protein 1: PIP5KL1 (112411511).
3. 1-Phosphatidyl-D-myo-inositol 4,5-bisphosphate <=> D-myo-Inositol 1,4,5-trisphosphate. 1-Phosphatidyl-D-myo-inositol 4,5-bisphosphate + H2O <=> D-myo-Inositol 1,4,5-trisphosphate + 1,2-Diacyl-sn-glycerol (R03435, EC 3.1.4.11). Catalysed by phosphatidylinositol phospholipase C, gamma-1: PLCG1 (112398380); phosphatidylinositol phospholipase C, delta: PLCD1 (112407184), PLCD3 (112410291), PLCD4 (112411813); phosphatidylinositol phospholipase C, beta: PLCB2 (112391181), PLCB3 (112402291), PLCB1 (112412530), PLCB4 (112412538); phosphatidylinositol phospholipase C, gamma-2: PLCG2 (112393390); phosphatidylinositol phospholipase C, epsilon: PLCE1 (112396031); phosphatidylinositol phospholipase C, zeta: PLCZ1 (112391850); phosphatidylinositol phospholipase C, eta: PLCH1 (112397178), PLCH2 (112409878).
4. D-myo-Inositol 1,4,5-trisphosphate <=> 1D-myo-Inositol 1,3,4,5-tetrakisphosphate. ATP + D-myo-Inositol 1,4,5-trisphosphate <=> ADP + 1D-myo-Inositol 1,3,4,5-tetrakisphosphate (R03433, EC 2.7.1.127). Catalysed by 1D-myo-inositol-triphosphate 3-kinase: ITPKA (112391228), ITPKB (112395623), ITPKC (112415373).

Reaction sequence 50
1. 1D-myo-Inositol 1,3,4,5-tetrakisphosphate <=> 1D-myo-Inositol 1,3,4-trisphosphate. 1D-myo-Inositol 1,3,4,5-tetrakisphosphate + H2O <=> 1D-myo-Inositol 1,3,4-trisphosphate + Orthophosphate (R03430, EC 3.1.3.56). Catalysed by inositol polyphosphate 5-phosphatase INPP5A: INPP5A (112411270); inositol polyphosphate 5-phosphatase INPP5J/K: INPP5K (112393154), INPP5J (112415163).
2. 1D-myo-Inositol 1,3,4-trisphosphate <=> D-myo-Inositol 3,4-bisphosphate. 1D-myo-Inositol 1,3,4-trisphosphate + H2O <=> D-myo-Inositol 3,4-bisphosphate + Orthophosphate (R03427, EC 3.1.3.57). Catalysed by inositol polyphosphate 1-phosphatase: INPP1 (112392141).
3. D-myo-Inositol 3,4-bisphosphate <=> 1D-myo-Inositol 3-phosphate. D-myo-Inositol 3,4-bisphosphate + H2O <=> 1D-myo-Inositol 3-phosphate + Orthophosphate (R04372, EC 3.1.3.66). Catalysed by inositol polyphosphate-4-phosphatase: INPP4B (112393717), INPP4A (112398954).
4. 1D-myo-Inositol 3-phosphate <=> myo-Inositol. 1D-myo-Inositol 3-phosphate + H2O <=> myo-Inositol + Orthophosphate (R01187, EC 3.1.3.25). Catalysed by myo-inositol-1(or 4)-monophosphatase: IMPA1 (112390609), IMPA2 (112412264).

Reaction sequence 51
1. L-Tryptophan <=> 5-Hydroxy-L-tryptophan. Tetrahydrobiopterin + L-Tryptophan + Oxygen <=> 5-Hydroxy-L-tryptophan + Dihydrobiopterin + H2O (R01814, EC 1.14.16.4). Catalysed by tryptophan 5-monooxygenase: TPH1 (112390601), TPH2 (112394157).
2. 5-Hydroxy-L-tryptophan <=> Serotonin. 5-Hydroxy-L-tryptophan <=> Serotonin + CO2 (R02701, EC 4.1.1.28). Catalysed by aromatic-L-amino-acid/L-tryptophan decarboxylase: DDC.
3. Serotonin <=> N-Acetylserotonin. Acetyl-CoA + Serotonin <=> CoA + N-Acetylserotonin (R02911, EC 2.3.1.87). Catalysed by arylalkylamine N-acetyltransferase: AANAT (112410182).
4. N-Acetylserotonin <=> Melatonin. S-Adenosyl-L-methionine + N-Acetylserotonin <=> S-Adenosyl-L-homocysteine + Melatonin (R03130, EC 2.1.1.4). Catalysed by acetylserotonin O-methyltransferase: ASMT (112415229).

Reaction sequence 52 (genes listed for only part of it)
1. L-Histidine <=> Urocanate. L-Histidine <=> Urocanate + Ammonia (R01168, EC 4.3.1.3). Catalysed by histidine ammonia-lyase: HAL (112405811).
2. Urocanate <=> 4-Imidazolone-5-propanoate. 4-Imidazolone-5-propanoate <=> Urocanate + H2O (R02914, EC 4.2.1.49). Catalysed by urocanate hydratase: UROC1 (112411979).
3. 4-Imidazolone-5-propanoate <=> N-Formimino-L-glutamate. 4-Imidazolone-5-propanoate + H2O <=> N-Formimino-L-glutamate (R02288, EC 3.5.2.7). Catalysed by imidazolonepropionase: AMDHD1 (112405833).
4. N-Formimino-L-glutamate <=> N-Formyl-L-glutamate. Reaction R02286. No gene is listed for this step.
5. N-Formyl-L-glutamate <=> L-Glutamate. Reaction R00525. No gene is listed for this step.
- Alternative to steps 4-5: N-Formimino-L-glutamate <=> L-Glutamate. 5-Formiminotetrahydrofolate + L-Glutamate <=> Tetrahydrofolate + N-Formimino-L-glutamate (R02287, EC 2.1.2.5). Catalysed by glutamate formiminotransferase / formiminotetrahydrofolate cyclodeaminase: FTCD (112408539).

Reaction sequence 53 (genes listed for only part of it)
1. D-Fructose 6-phosphate + D-Glyceraldehyde 3-phosphate <=> D-Erythrose 4-phosphate + D-Xylulose 5-phosphate (R01067, EC 2.2.1.1). Catalysed by transketolase: TKTL2 (112393704), TKTL1 (112399130), TKT (112400538).
2. D-Erythrose 4-phosphate + D-Fructose 6-phosphate <=> Sedoheptulose 7-phosphate + D-Glyceraldehyde 3-phosphate. Sedoheptulose 7-phosphate + D-Glyceraldehyde 3-phosphate <=> D-Erythrose 4-phosphate + D-Fructose 6-phosphate (R08575, EC 2.2.1.2). Catalysed by transaldolase: TALDO1 (112402215).
3. Sedoheptulose 7-phosphate + D-Glyceraldehyde 3-phosphate <=> D-Ribose 5-phosphate + D-Xylulose 5-phosphate (R01641, EC 2.2.1.1). Catalysed by transketolase: TKTL2, TKTL1, TKT.
4. D-Xylulose 5-phosphate <=> D-Ribulose 5-phosphate. Reaction R01529. No gene is listed for this step.
5. D-Ribulose 5-phosphate <=> D-Ribose 5-phosphate. D-Ribose 5-phosphate <=> D-Ribulose 5-phosphate (R01056, EC 5.3.1.6). Catalysed by ribose 5-phosphate isomerase A: RPIA (112398940).

Reaction sequence 54
1. Glycine + Lipoylprotein <=> [Protein]-S8-aminomethyldihydrolipoyllysine + CO2 (R03425, EC 1.4.4.2). Catalysed by glycine cleavage system P protein (glycine dehydrogenase): GLDC (112392520).
2. [Protein]-S8-aminomethyldihydrolipoyllysine + Tetrahydrofolate <=> Dihydrolipoylprotein + 5,10-Methylenetetrahydrofolate + Ammonia (R04125, EC 2.1.2.10). Catalysed by glycine cleavage system T protein (aminomethyltransferase): AMT (112394876).
3. Dihydrolipoylprotein <=> Lipoylprotein. Dihydrolipoylprotein + NAD+ <=> Lipoylprotein + NADH + H+ (R03815, EC 1.8.1.4). Catalysed by dihydrolipoyl dehydrogenase: DLD.
4. From the substrate of step 2: Glycine + Tetrahydrofolate <=> Ammonia + 5,10-Methylenetetrahydrofolate. Glycine + Tetrahydrofolate + NAD+ <=> 5,10-Methylenetetrahydrofolate + Ammonia + CO2 + NADH + H+ (R01221, EC 1.4.1.27). Catalysed by glycine cleavage system P protein (glycine dehydrogenase): GLDC; dihydrolipoyl dehydrogenase: DLD; glycine cleavage system T protein (aminomethyltransferase): AMT.

Reaction sequence 55
1. D-Galactose <=> alpha-D-Galactose (R10619, EC 5.1.3.3). Catalysed by aldose 1-epimerase: GALM (112405206).
2. alpha-D-Galactose <=> alpha-D-Galactose 1-phosphate. ATP + alpha-D-Galactose <=> ADP + alpha-D-Galactose 1-phosphate (R01092, EC 2.7.1.6). Catalysed by galactokinase: GALK1 (112410371).
3. alpha-D-Galactose 1-phosphate + UDP-glucose <=> UDP-alpha-D-galactose + D-Glucose 1-phosphate. UDP-glucose + alpha-D-Galactose 1-phosphate <=> D-Glucose 1-phosphate + UDP-alpha-D-galactose (R00955, EC 2.7.7.12). Catalysed by UDPglucose--hexose-1-phosphate uridylyltransferase: GALT (112405454).
4. UDP-alpha-D-galactose <=> UDP-glucose. UDP-glucose <=> UDP-alpha-D-galactose (R00291, EC 5.1.3.2). Catalysed by UDP-glucose 4-epimerase: GALE (112414261).

Reaction sequence 56
1. N-Acylsphingosine <=> Galactosylceramide. UDP-alpha-D-galactose + N-Acylsphingosine <=> UDP + Galactosylceramide (R01500, EC 2.4.1.47). Catalysed by ceramide galactosyltransferase: UGT8 (112403739).
2. Galactosylceramide <=> Sulfatide. 3'-Phosphoadenylyl sulfate + Galactosylceramide <=> Adenosine 3',5'-bisphosphate + Sulfatide (R04017, EC 2.8.2.11). Catalysed by galactosylceramide sulfotransferase: GAL3ST1 (112415160).
3. New starting compound: 1-Alkyl-2-acylglycerol <=> Galactosyl-1-alkyl-2-acylglycerol. 1-Alkyl-2-acylglycerol + UDP-alpha-D-galactose <=> Galactosyl-1-alkyl-2-acylglycerol + UDP (R10804, EC 2.4.1.47). Catalysed by ceramide galactosyltransferase: UGT8.
4. Galactosyl-1-alkyl-2-acylglycerol <=> Seminolipid. 3'-Phosphoadenylyl sulfate + Galactosyl-1-alkyl-2-acylglycerol <=> Adenosine 3',5'-bisphosphate + Seminolipid (R10805, EC 2.8.2.11). Catalysed by galactosylceramide sulfotransferase: GAL3ST1.

Reaction sequence 57 (genes listed for only part of it)
1. Dermatan sulfate <=> (GalNAc)2 (GlcA)1 (LIdoA)1 (S)3. Reaction R07820. No gene is listed for this step.
2. (GalNAc)2 (GlcA)1 (LIdoA)1 (S)3 <=> (GalNAc)2 (GlcA)1 (LIdoA)1 (S)2. G13041 + H2O <=> G13042 + Sulfate (R07821, EC 3.1.6.13). Catalysed by iduronate 2-sulfatase: IDS.
3. (GalNAc)2 (GlcA)1 (LIdoA)1 (S)2 <=> (GalNAc)2 (GlcA)1 (S)2. G13042 + H2O <=> G12336 + L-Iduronic acid (R07822, EC 3.2.1.76). Catalysed by L-iduronidase: IDUA.
4. (GalNAc)2 (GlcA)1 (S)2 <=> (GalNAc)2 (GlcA)1 (S)1. G12336 + H2O <=> G13043 + Sulfate (R07823, EC 3.1.6.12). Catalysed by arylsulfatase B: ARSB (112406746).
5. (GalNAc)2 (GlcA)1 (S)1 <=> DWA-2. G13043 + H2O <=> DWA-2 + N-Acetylgalactosamine (R07824, EC 3.2.1.35). Catalysed by hyaluronoglucosaminidase: 112400718, HYAL4 (112408177), SPAM1 (112408253).

Reaction sequence 58
1. Acetyl-CoA <=> Malonyl-CoA. ATP + Acetyl-CoA + HCO3- <=> ADP + Orthophosphate + Malonyl-CoA (R00742, EC 6.4.1.2). Catalysed by acetyl-CoA carboxylase / biotin carboxylase 2: ACACB (112397285); acetyl-CoA carboxylase / biotin carboxylase 1: ACACA (112408086).
2. Malonyl-CoA <=> Malonyl-[acyl-carrier protein]. Malonyl-CoA + Acyl-carrier protein <=> CoA + Malonyl-[acyl-carrier protein] (R01626, EC 2.3.1.39, 2.3.1.85). Catalysed by [acyl-carrier-protein] S-malonyltransferase: MCAT (112394709); fatty acid synthase, animal type: FASN.
3. From the substrate of step 1: Acetyl-CoA <=> Acetyl-[acyl-carrier protein]. Acetyl-CoA + Acyl-carrier protein <=> CoA + Acetyl-[acyl-carrier protein] (R01624, EC 2.3.1.85). Catalysed by fatty acid synthase, animal type: FASN.
4. Acetyl-[acyl-carrier protein] + Malonyl-[acyl-carrier protein] <=> Acetoacetyl-[acp]. Reaction R04355 (FASN, OXSM), as in step 1 of reaction sequence 1.

Reaction sequence 59
1. sn-Glycerol 3-phosphate <=> 1-Acyl-sn-glycerol 3-phosphate. sn-Glycerol 3-phosphate + Acyl-CoA <=> 1-Acyl-sn-glycerol 3-phosphate + CoA (R00851, EC 2.3.1.15). Catalysed by glycerol-3-phosphate O-acyltransferase 1/2: GPAT2 (112398986), GPAM (112406944); glycerol-3-phosphate O-acyltransferase 3/4: GPAT3 (112406877), GPAT4 (112413243).
2. 1-Acyl-sn-glycerol 3-phosphate <=> Phosphatidate. Phosphatidate + CoA <=> 1-Acyl-sn-glycerol 3-phosphate + Acyl-CoA (R02241, EC 2.3.1.51). Catalysed by lysophosphatidate acyltransferase: AGPAT1 (112395386), AGPAT2 (112411334); lysocardiolipin and lysophospholipid acyltransferase: LCLAT1 (112390557); lysophospholipid acyltransferase 1/2: MBOAT2 (112394796), MBOAT1 (112407452); lysophosphatidic acid acyltransferase / lysophosphatidylinositol acyltransferase: AGPAT4 (112401610), AGPAT3 (112408551); lysophosphatidiate acyltransferase: AGPAT5 (112415212).
3. Phosphatidate <=> 1,2-Diacyl-sn-glycerol. Phosphatidate + H2O <=> 1,2-Diacyl-sn-glycerol + Orthophosphate (R02239, EC 3.1.3.4). Catalysed by phospholipid phosphatase: PLPP2 (112396380), PLPP3 (112407066), PLPP1 (112413393); phosphatidate phosphatase LPIN: LPIN1 (112394775), LPIN3 (112398557), LPIN2 (112409043).
4. 1,2-Diacyl-sn-glycerol <=> Triacylglycerol. Triacylglycerol + CoA <=> 1,2-Diacyl-sn-glycerol + Acyl-CoA (R02251, EC 2.3.1.20). Catalysed by diacylglycerol O-acyltransferase 1: DGAT1 (112397054); diacylglycerol O-acyltransferase 2: DGAT2 (112411114); 2-acylglycerol O-acyltransferase 3: MOGAT3 (112399881).

Reaction sequence 60
1. D-Fructose 6-phosphate <=> D-Glucosamine 6-phosphate. L-Glutamine + D-Fructose 6-phosphate <=> L-Glutamate + D-Glucosamine 6-phosphate (R00768, EC 2.6.1.16). Catalysed by glutamine---fructose-6-phosphate transaminase (isomerizing): GFPT1 (112395126), GFPT2 (112413395).
2. D-Glucosamine 6-phosphate <=> N-Acetyl-D-glucosamine 6-phosphate. Acetyl-CoA + D-Glucosamine 6-phosphate <=> CoA + N-Acetyl-D-glucosamine 6-phosphate (R02058, EC 2.3.1.4). Catalysed by glucosamine-phosphate N-acetyltransferase: GNPNAT1 (112392891).
3. N-Acetyl-D-glucosamine 6-phosphate <=> N-Acetyl-alpha-D-glucosamine 1-phosphate (R08193, EC 5.4.2.3). Catalysed by phosphoacetylglucosamine mutase: PGM3 (112407939).
4. N-Acetyl-alpha-D-glucosamine 1-phosphate <=> UDP-N-acetyl-alpha-D-glucosamine. UTP + N-Acetyl-alpha-D-glucosamine 1-phosphate <=> Diphosphate + UDP-N-acetyl-alpha-D-glucosamine (R00416, EC 2.7.7.23). Catalysed by UDP-N-acetylglucosamine/UDP-N-acetylgalactosamine diphosphorylase: UHMK1 (112403894), UAP1L1 (112411392).

Reaction sequence 61
1. L-Ornithine <=> L-Glutamate 5-semialdehyde. L-Ornithine + 2-Oxoglutarate <=> L-Glutamate 5-semialdehyde + L-Glutamate (R00667, EC 2.6.1.13). Catalysed by ornithine--oxo-acid transaminase: OAT (112403876).
2. L-Glutamate 5-semialdehyde <=> (S)-1-Pyrroline-5-carboxylate. L-Glutamate 5-semialdehyde <=> (S)-1-Pyrroline-5-carboxylate + H2O (R03314). Non-enzymatic.
3. (S)-1-Pyrroline-5-carboxylate <=> L-Proline. L-Proline + NAD+ <=> (S)-1-Pyrroline-5-carboxylate + NADH + H+ (R01248, EC 1.5.1.2). Catalysed by pyrroline-5-carboxylate reductase: PYCR3 (112397078), PYCR1 (112410337). Alternatively: L-Proline + NADP+ <=> (S)-1-Pyrroline-5-carboxylate + NADPH + H+ (R01251, EC 1.5.1.2). Catalysed by pyrroline-5-carboxylate reductase: PYCR3, PYCR1.
4. L-Proline <=> (S)-1-Pyrroline-5-carboxylate. L-Proline + Quinone <=> (S)-1-Pyrroline-5-carboxylate + Hydroquinone (R01253, EC 1.5.5.2). Catalysed by proline dehydrogenase: PRODH (112412177).

Reaction sequence 62
1. C22970 <=> C22971. C22970 + H2O <=> C22971 + Hexadecanoic acid (R13398, EC 3.-.-.-). Catalysed by GPI inositol-deacylase: PGAP1 (112412013).
2. C22971 <=> C22963. C22971 + H2O <=> C22963 + Ethanolamine phosphate (R13399, EC 3.1.-.-). Catalysed by ethanolamine phosphate phosphodiesterase: MPPE1 (112412303).
3. C22963 <=> C22964. C22963 + H2O <=> C22964 + Unsaturated fatty acid (R13394, EC 3.1.1.-). Catalysed by post-GPI attachment to proteins factor 3: PGAP3 (112400125).
4. C22964 <=> C22965. C22964 + Stearoyl-CoA <=> C22965 + CoA (R13396, EC 2.3.1.-). Catalysed by post-GPI attachment to proteins factor 2: PGAP2 (112390738).

Reaction sequence 63
1. 3-Phospho-D-glycerate <=> 3-Phosphonooxypyruvate. 3-Phospho-D-glycerate + NAD+ <=> 3-Phosphonooxypyruvate + NADH + H+ (R01513, EC 1.1.1.95). Catalysed by D-3-phosphoglycerate dehydrogenase / 2-oxoglutarate reductase: PHGDH (112413023).
2. 3-Phosphonooxypyruvate <=> O-Phospho-L-serine. O-Phospho-L-serine + 2-Oxoglutarate <=> 3-Phosphonooxypyruvate + L-Glutamate (R04173, EC 2.6.1.52). Catalysed by phosphoserine aminotransferase: 112395668.
3. O-Phospho-L-serine <=> L-Serine. O-Phospho-L-serine + H2O <=> L-Serine + Orthophosphate (R00582, EC 3.1.3.3). Catalysed by phosphoserine phosphatase: PSPH (112399443).

Reaction sequence 64
1. L-Glutamate <=> 4-Aminobutanoate. L-Glutamate <=> 4-Aminobutanoate + CO2 (R00261, EC 4.1.1.15). Catalysed by glutamate decarboxylase: GAD2 (112413671), GAD1 (112413676).

The pathway described above: Metabolic pathways - Neophocaena asiaeorientalis asiaeorientalis (Yangtze finless porpoise)
KEGG pathway nasi01100
